Reactions with no subsystem in an organism or community that the file does not name (part 1 of 14)
Subsystem of gmx (ericamanga/SoybeanSeedModel), a genome-scale metabolic model of an organism or community that the file does not name. It holds 2691 reactions and 6127 genes.

1. +-BORNEOL-DEHYDROGENASE-RXN (_BORNEOL_DEHYDROGENASE_RXN_c)
   NAD + (+)-borneol → H+ + NADH + (+)-camphor  (cytosol)
   Genes: GN7V-46194 or GN7V-47942 or GN7V-56846 or GN7V-50164 or GN7V-41697 or GN7V-46546

2. +-NEOMENTHOL-DEHYDROGENASE-RXN (_NEOMENTHOL_DEHYDROGENASE_RXN_c)
   (+)-neomenthol + NADP+ → H+ + NADPH + (-)-menthone  (cytosol)
   Genes: GN7V-65453 or GN7V-41288 or GN7V-41990 or GN7V-42366 or GN7V-43864 or GN7V-45045 or GN7V-46256 or GN7V-48516 or GN7V-50373 or GN7V-50576 or GN7V-51251 or GN7V-52740 or GN7V-53095 or GN7V-53515 or GN7V-55911 or GN7V-56388 or GN7V-57089 or GN7V-59959 or GN7V-61175 or GN7V-61459 or GN7V-63800

3. RXN-5163 (RXN_5163_c)
   NADP+ + (-)-menthone → H+ + NADPH + (+)-pulegone  (cytosol)
   Genes: GN7V-46691 or GN7V-47199 or GN7V-57742

4. --MENTHOL-DEHYDROGENASE-RXN (__MENTHOL_DEHYDROGENASE_RXN_c)
   NADP+ + (-)-menthol → H+ + NADPH + (-)-menthone  (cytosol)
   Genes: GN7V-63800 or GN7V-48516 or GN7V-51251 or GN7V-50576 or GN7V-56388 or GN7V-45045 or GN7V-43864 or GN7V-55911 or GN7V-61459 or GN7V-59959 or GN7V-42366 or GN7V-41990 or GN7V-52740 or GN7V-53515 or GN7V-57089 or GN7V-53095 or GN7V-65453

5. 1.1.1.210-RXN (1_1_1_210_RXN_c)
   NADP+ + 5-alpha;-androstan-3beta;,17beta;-diol → H+ + NADPH + 5-alpha;-dihydrotestosterone  (cytosol)
   Genes: GN7V-58316 or GN7V-45977 or GN7V-63791 or GN7V-57627 or GN7V-47279 or GN7V-51172 or GN7V-57066 or GN7V-64125 or GN7V-55080 or GN7V-60903 or GN7V-47739 or GN7V-41103

6. 1.1.1.248-RXN (1_1_1_248_RXN_c)
   NADP+ + salutaridinol → H+ + NADPH + salutaridine  (cytosol)
   Genes: GN7V-65786

7. 1.1.1.268-RXN (1_1_1_268_RXN_c)
   NAD + 2-(R)-hydroxypropyl-CoM → H+ + NADH + 2-oxopropyl-CoM  (cytosol)
   Genes: GN7V-46546

8. 1.1.1.51-RXN (1_1_1_51_RXN_NADP_c)
   NADP+ + testosterone → H+ + NADPH + androst-4-ene-3,17-dione  (cytosol)
   Genes: GN7V-45816 or GN7V-61809 or GN7V-46693

9. 1.1.1.51-RXN (1_1_1_51_RXN_NAD_c)
   NAD + testosterone → H+ + NADH + androst-4-ene-3,17-dione  (cytosol)
   Genes: GN7V-45816 or GN7V-61809 or GN7V-46693

10. 1.1.1.64-RXN (1_1_1_64_RXN_c)
   NADP+ + testosterone → H+ + NADPH + androst-4-ene-3,17-dione  (cytosol)

11. 1.1.3.37-RXN (1_1_3_37_RXN_c)
   oxygen + D-arabinono-1,4-lactone → hydrogen peroxide + dehydro-D-arabinono-1,4-lactone  (cytosol)
   Genes: GN7V-55559 or GN7V-64704 or GN7V-64722 or GN7V-64773 or GN7V-66143 or GN7V-66189 or GN7V-66587 or GN7V-66691

12. 1.14.13.117-RXN (1_14_13_117_RXN_c)
   2 H+ + 2 NADPH + 2 oxygen + L-Isoleucine → 2 NADP+ + CO2 + (E)-2-methylbutanal oxime + 3 H2O  (cytosol)
   Genes: GN7V-51724 or GN7V-45104 or GN7V-57218 or GN7V-56262 or GN7V-55968 or GN7V-61054 or GN7V-59522

13. 1.14.13.118-RXN (1_14_13_118_RXN_c)
   2 H+ + 2 NADPH + 2 oxygen + L-Valine → 2 NADP+ + CO2 + 3 H2O + (E)-2-methylpropanal-oxime  (cytosol)
   Genes: GN7V-51724 or GN7V-45104 or GN7V-57218 or GN7V-56262 or GN7V-55968 or GN7V-61054 or GN7V-59522

14. 2-methylpropanal-oxime cis-trans isomerase (RXN_5066_c)
   (E)-2-methylpropanal-oxime ⇌ (Z)-2-methylpropanal-oxime  (cytosol)
   Genes: GN7V-51724 or GN7V-45104 or GN7V-57218 or GN7V-56262 or GN7V-55968 or GN7V-61054 or GN7V-59522

15. RXN-5081 (RXN_5081_c)
   (Z)-2-methylpropanal-oxime → H2O + 2-methylpropionitrile  (cytosol)

16. RXN-5082 (RXN_5082_c)
   H+ + NADPH + oxygen + 2-methylpropionitrile → NADP+ + H2O + acetone cyanohydrin  (cytosol)

17. LINAMARIN-SYNTHASE-RXN (LINAMARIN_SYNTHASE_RXN_c)
   UDP-alpha;-D-glucose + acetone cyanohydrin → H+ + UDP + linamarin  (cytosol)

18. methylsterol monooxygenase (1_14_13_72_RXN_NADP_c)
   H+ + NADPH + oxygen + 4,4-dimethyl-5alpha;-cholest-7-en-3beta;-ol → NADP+ + H2O + 4beta;-hydroxymethyl-4alpha;-methyl-5alpha;-cholest-7-en-3beta;-ol  (cytosol)
   Genes: GN7V-60277 or GN7V-49124 or GN7V-40744 or GN7V-46004 or GN7V-53573 or GN7V-41264 or GN7V-53263

19. methylsterol monooxygenase (RXN_6271_NADP_c)
   H+ + NADPH + oxygen + 4beta;-hydroxymethyl-4alpha;-methyl-5alpha;-cholest-7-en-3beta;-ol → NADP+ + 2 H2O + 3beta;-hydroxy-4beta;-methyl-5alpha;-cholest-7-ene-4alpha;-carbaldehyde  (cytosol)
   Genes: GN7V-60277 or GN7V-49124 or GN7V-40744 or GN7V-46004 or GN7V-53573 or GN7V-41264 or GN7V-53263

20. methylsterol monooxygenase (RXN_6269_NADP_c)
   NADPH + oxygen + 3beta;-hydroxy-4beta;-methyl-5alpha;-cholest-7-ene-4alpha;-carbaldehyde → NADP+ + 3beta-hydroxy-4beta-methyl-5alpha-cholest-7-ene-4alpha-carboxylate + H2O  (cytosol)
   Genes: GN7V-60277 or GN7V-49124 or GN7V-40744 or GN7V-46004 or GN7V-53573 or GN7V-41264 or GN7V-53263

21. 1.1.1.170-RXN (1_1_1_170_RXN_NADP_c)
   NADP+ + 3beta-hydroxy-4beta-methyl-5alpha-cholest-7-ene-4alpha-carboxylate → NADPH + 4-ALPHA-METHYL-5-ALPHA-CHOLEST-7-EN-3-ON_c + CO2  (cytosol)
   Genes: GN7V-64044 or GN7V-45254 or GN7V-62903 or GN7V-61944 or GN7V-50809 or GN7V-52808 or GN7V-45468

22. 1.1.1.170-RXN (1_1_1_170_RXN_NAD_c)
   NAD + 3beta-hydroxy-4beta-methyl-5alpha-cholest-7-ene-4alpha-carboxylate → NADH + 4-ALPHA-METHYL-5-ALPHA-CHOLEST-7-EN-3-ON_c + CO2  (cytosol)
   Genes: GN7V-64044 or GN7V-45254 or GN7V-62903 or GN7V-61944 or GN7V-50809 or GN7V-52808 or GN7V-45468

23. methylsterol monooxygenase (RXN_6269_NAD_c)
   NADH + oxygen + 3beta;-hydroxy-4beta;-methyl-5alpha;-cholest-7-ene-4alpha;-carbaldehyde → NAD + 3beta-hydroxy-4beta-methyl-5alpha-cholest-7-ene-4alpha-carboxylate + H2O  (cytosol)
   Genes: GN7V-60277 or GN7V-49124 or GN7V-40744 or GN7V-46004 or GN7V-53573 or GN7V-41264 or GN7V-53263

24. methylsterol monooxygenase (RXN_6271_NAD_c)
   H+ + NADH + oxygen + 4beta;-hydroxymethyl-4alpha;-methyl-5alpha;-cholest-7-en-3beta;-ol → NAD + 2 H2O + 3beta;-hydroxy-4beta;-methyl-5alpha;-cholest-7-ene-4alpha;-carbaldehyde  (cytosol)
   Genes: GN7V-60277 or GN7V-49124 or GN7V-40744 or GN7V-46004 or GN7V-53573 or GN7V-41264 or GN7V-53263

25. methylsterol monooxygenase (1_14_13_72_RXN_NAD_c)
   H+ + NADH + oxygen + 4,4-dimethyl-5alpha;-cholest-7-en-3beta;-ol → NAD + H2O + 4beta;-hydroxymethyl-4alpha;-methyl-5alpha;-cholest-7-en-3beta;-ol  (cytosol)
   Genes: GN7V-60277 or GN7V-49124 or GN7V-40744 or GN7V-46004 or GN7V-53573 or GN7V-41264 or GN7V-53263

26. 1.14.13.73-RXN (1_14_13_73_RXN_c)
   H+ + NADPH + oxygen + tabersonine → NADP+ + H2O + 16-hydroxytabersonine  (cytosol)
   Genes: GN7V-54248 or GN7V-54542

27. 1.14.13.77-RXN (1_14_13_77_RXN_c)
   H+ + NADPH + oxygen + taxa-4(20),11-dien-5alpha;-ol → NADP+ + H2O + taxa-4(20),11-dien-5alpha;,13alpha;-diol  (cytosol)
   Genes: GN7V-52383 or GN7V-54822

28. 1.14.13.8-RXN (1_14_13_8_RXN_c)
   H+ + NADPH + oxygen + N,N-dimethylaniline → NADP+ + H2O + N,N-dimethylaniline-N-oxide  (cytosol)
   Genes: GN7V-58124 or GN7V-51326 or GN7V-51350 or GN7V-60005 or GN7V-59352 or GN7V-60055 or GN7V-58761 or GN7V-61111 or GN7V-63295 or GN7V-65176

29. 1.14.21.6-RXN (1_14_21_6_RXN_NADP_c)
   H+ + NADPH + oxygen + lathosterol → NADP+ + 2 H2O + 7-dehydrocholesterol  (cytosol)
   Genes: GN7V-43248 or GN7V-60158

30. 1.14.21.6-RXN (1_14_21_6_RXN_NAD_c)
   H+ + NADH + oxygen + lathosterol → NAD + 2 H2O + 7-dehydrocholesterol  (cytosol)
   Genes: GN7V-43248 or GN7V-60158

31. 1.2.1.2-RXN (1_2_1_2_RXN_m)
   NAD+ + Formate → NADH + CO2  (mitochondrion)
   Genes: GN7V-41395 or GN7V-41522 or GN7V-58060

32. 1.2.1.2-RXN (1_2_1_2_RXN_p)
   Formate + NAD+ → NADH + CARBON-DIOXIDE_p  (plastid)
   Genes: GN7V-41395 or GN7V-41522 or GN7V-58060

33. AIRCARBOXY-RXN (AIRCARBOXY_RXN_p)
   CARBON-DIOXIDE_p + 5-amino-1-(5-phospho-beta;-D-ribosyl)imidazole → 2 H+ + 5-amino-1-(5-phospho-D-ribosyl)imidazole-4-carboxylate  (plastid)
   Genes: GN7V-44135 or GN7V-61615

34. SAICARSYN-RXN (SAICARSYN_RXN_p)
   ATP + L-ASPARTATE_p + 5-amino-1-(5-phospho-D-ribosyl)imidazole-4-carboxylate → H+ + phosphate + ADP + 5'-phosphoribosyl-4-(N-succinocarboxamide)-5-aminoimidazole  (plastid)
   Genes: GN7V-43873 or GN7V-64051

35. AICARSYN-RXN (AICARSYN_RXN_p)
   5'-phosphoribosyl-4-(N-succinocarboxamide)-5-aminoimidazole → Fumarate + 5-amino-1-(5-phospho-D-ribosyl)imidazole-4-carboxamide  (plastid)
   Genes: GN7V-46458 or GN7V-54955 or GN7V-64295

36. AICARTRANSFORM-RXN (AICARTRANSFORM_RXN_p)
   10-FORMYL-THF_p + 5-amino-1-(5-phospho-D-ribosyl)imidazole-4-carboxamide → Tetrahydrofolate + 5-formamido-1-(5-phospho-D-ribosyl)-imidazole-4-carboxamide  (plastid)
   Genes: GN7V-60094 or GN7V-62502

37. IMPCYCLOHYDROLASE-RXN (IMPCYCLOHYDROLASE_RXN_p)
   5-formamido-1-(5-phospho-D-ribosyl)-imidazole-4-carboxamide → H2O + IMP  (plastid)
   Genes: GN7V-60094 or GN7V-62502

38. ADENYLOSUCCINATE-SYNTHASE-RXN (ADENYLOSUCCINATE_SYNTHASE_RXN_p)
   IMP + GTP + L-ASPARTATE_p → 2 H+ + phosphate + GDP + adenylo-succinate  (plastid)
   Genes: GN7V-53115 or GN7V-56821 or GN7V-63355

39. AMPSYN-RXN (AMPSYN_RXN_p)
   adenylo-succinate → AMP + Fumarate  (plastid)
   Genes: GN7V-46458 or GN7V-54955 or GN7V-64295

40. GLYOHMETRANS_RXN_p
   Tetrahydrofolate + L-Serine ⇌ H2O + Glycine + METHYLENE-THF_p  (plastid)
   Genes: GN7V-64595 or GN7V-65272 or GN7V-66551 or GN7V-41277 or GN7V-43993 or GN7V-46375 or GN7V-47833 or GN7V-48482 or GN7V-51431 or GN7V-52617 or GN7V-52972 or GN7V-54123 or GN7V-56574 or GN7V-59189 or GN7V-60271 or GN7V-61285 or GN7V-63027 or GN7V-63134 or GN7V-63905

41. GLUTATHIONE-SYN-RXN (GLUTATHIONE_SYN_RXN_p)
   ATP + Glycine + L-GAMMA-GLUTAMYLCYSTEINE_p → H+ + phosphate + glutathione + ADP  (plastid)
   Genes: GN7V-61335 or GN7V-57965 or GN7V-41154 or GN7V-59554

42. 5prime;-adenylylsulfate reductase (also used for EC 1.8.99.2) (1_8_4_9_RXN_p)
   adenosine 5'-phosphosulfate + 2 glutathione → 2 H+ + sulfite + AMP + glutathione disulfide  (plastid)

43. GLUTATHIONE-REDUCT-NADPH-RXN (GLUTATHIONE_REDUCT_NADPH_RXN_p)
   NADPH + H+ + glutathione disulfide → NADP + 2 glutathione  (plastid)
   Genes: GN7V-65802 or GN7V-67290 or GN7V-43768 or GN7V-49552 or GN7V-51135 or GN7V-58185 or GN7V-60196

44. 1.8.5.1-RXN (1_8_5_1_RXN_p)
   2 glutathione + L-dehydro-ascorbate → H+ + glutathione disulfide + L-ascorbate  (plastid)
   Genes: GN7V-48942 or GN7V-52337 or GN7V-63623 or GN7V-64803 or GN7V-65178 or GN7V-65483 or GN7V-65850 or GN7V-65899 or GN7V-66048 or GN7V-66098 or GN7V-66117 or GN7V-66372 or GN7V-66404 or GN7V-66953 or GN7V-67173 or GN7V-63573

45. Ascorbic acid peroxidase (L_ASCORBATE_PEROXIDASE_RXN_p)
   H+ + L-ascorbate + hydrogen peroxide → L-dehydro-ascorbate + 2 H2O  (plastid)
   Genes: GN7V-59729 or GN7V-41364

46. L-ascorbate peroxidase (RXN_3521_p)
   2 H+ + 2 L-ascorbate + hydrogen peroxide → 2 H2O + 2 monodehydroascorbate radical  (plastid)
   Genes: GN7V-64993 or GN7V-66229 or GN7V-66646 or GN7V-66899 or GN7V-67004 or GN7V-41364 or GN7V-41889 or GN7V-44035 or GN7V-46867 or GN7V-51371 or GN7V-51428 or GN7V-51969 or GN7V-53242 or GN7V-56637 or GN7V-57833 or GN7V-59729 or GN7V-61834 or GN7V-63811

47. monodehydroascorbate reductase (NADPH) (RXN_3522_p)
   NADPH + 2 monodehydroascorbate radical → H+ + NADP + 2 L-ascorbate  (plastid)
   Genes: GN7V-44811 or GN7V-50498

48. violaxanthin de-epoxidase (RXN_7984_p)
   H+ + L-ascorbate + violaxanthin → L-dehydro-ascorbate + H2O + antheraxanthin  (plastid)
   Genes: GN7V-65985 or GN7V-66458 or GN7V-49579 or GN7V-62943

49. RXN_7979_p
   NADPH + H+ + oxygen + antheraxanthin → NADP + H2O + violaxanthin  (plastid)
   Genes: GN7V-65084 or GN7V-65254 or GN7V-40637 or GN7V-42136 or GN7V-52084 or GN7V-52462 or GN7V-52835 or GN7V-55112 or GN7V-55376 or GN7V-55781 or GN7V-59812 or GN7V-62904 or GN7V-64166

50. violaxanthin de-epoxidase (RXN_7985_p)
   H+ + L-ascorbate + antheraxanthin → L-dehydro-ascorbate + H2O + zeaxanthin  (plastid)
   Genes: GN7V-65985 or GN7V-66458 or GN7V-49579 or GN7V-62943

51. RXN_7978_p
   NADPH + H+ + oxygen + zeaxanthin → NADP + H2O + antheraxanthin  (plastid)
   Genes: GN7V-65084 or GN7V-65254 or GN7V-40637 or GN7V-42136 or GN7V-52084 or GN7V-52462 or GN7V-52835 or GN7V-55112 or GN7V-55376 or GN7V-55781 or GN7V-59812 or GN7V-62904 or GN7V-64166

52. L-ascorbate peroxidase (RXN_3523_p)
   2 monodehydroascorbate radical → H+ + L-dehydro-ascorbate + L-ascorbate  (plastid)

53. RXN-15348 (RXN_15348_p)
   glutathione disulfide + hydrogen sulfide → glutathione + S-sulfanylglutathione  (plastid)

54. SULFITE-REDUCTASE-FERREDOXIN-RXN (SULFITE_REDUCTASE_FERREDOXIN_RXN_p)
   6 a reduced ferredoxin + 8 H+ + sulfite → 6 an oxidized ferredoxin + 3 H2O + hydrogen sulfide  (plastid)
   Genes: GN7V-41969 or GN7V-46385

55. ACSERLY-RXN (ACSERLY_RXN_p)
   O-acetyl-L-serine + hydrogen sulfide → H+ + Acetate + L-Cysteine  (plastid)
   Genes: GN7V-50667 or GN7V-42479 or GN7V-51730 or GN7V-63511 or GN7V-57535 or GN7V-44668 or GN7V-56155 or GN7V-49692 or GN7V-42488 or GN7V-63010 or GN7V-52588 or GN7V-63498 or GN7V-47216 or GN7V-42587 or GN7V-47574 or GN7V-54571 or GN7V-56201 or GN7V-48837 or GN7V-58988

56. ACETATE--COA-LIGASE-RXN (ACETATE__COA_LIGASE_RXN_p)
   CoA + ATP + Acetate → AMP + acetyl-CoA + diphosphate  (plastid)
   Genes: GN7V-64443 or GN7V-64134 or GN7V-62579 or GN7V-55356 or GN7V-54760 or GN7V-64601 or GN7V-66135 or GN7V-66698 or GN7V-45324 or GN7V-45906 or GN7V-48352 or GN7V-52612 or GN7V-53208 or GN7V-61052

57. 2-ISOPROPYLMALATESYN-RXN (2_ISOPROPYLMALATESYN_RXN_p)
   3-methyl-2-oxobutanoate + acetyl-CoA + H2O → H+ + CoA + (2S)-2-isopropylmalate  (plastid)
   Genes: GN7V-42024 or GN7V-51763 or GN7V-52762 or GN7V-54206 or GN7V-54743 or GN7V-60197 or GN7V-61463 or GN7V-63964

58. 3-isopropylmalate dehydratase (3_ISOPROPYLMALISOM_RXN_p)
   (2S)-2-isopropylmalate → H2O + 2-isopropylmaleate  (plastid)
   Genes: GN7V-58396 or GN7V-49640 or GN7V-53960 or GN7V-42494 or GN7V-53723 or GN7V-56522 or GN7V-62270

59. 3-isopropylmalate dehydratase (RXN_8991_p)
   H2O + 2-isopropylmaleate → (2R,3S)-3-isopropylmalate  (plastid)
   Genes: GN7V-58396 or GN7V-49640 or GN7V-53960 or GN7V-42494 or GN7V-53723 or GN7V-56522 or GN7V-62270

60. 3-isopropylmalate dehydrogenase (3_ISOPROPYLMALDEHYDROG_RXN_p)
   NAD+ + (2R,3S)-3-isopropylmalate → H+ + NADH + (2S)-2-isopropyl-3-oxosuccinate  (plastid)
   Genes: GN7V-52900 or GN7V-53162 or GN7V-61498

61. RXN-7800 (RXN_7800_p)
   H+ + (2S)-2-isopropyl-3-oxosuccinate → CARBON-DIOXIDE_p + 4-methyl-2-oxopentanoate  (plastid)

62. BRANCHED-CHAINAMINOTRANSFERLEU-RXN (BRANCHED_CHAINAMINOTRANSFERLEU_RXN_p)
   2-oxoglutarate + L-Leucine ⇌ L-glutamate + 4-methyl-2-oxopentanoate  (plastid)
   Genes: GN7V-58225 or GN7V-60402 or GN7V-44799 or GN7V-49177 or GN7V-55037 or GN7V-52377 or GN7V-50553 or GN7V-55183 or GN7V-60034 or GN7V-64082 or GN7V-42853 or GN7V-66781 or GN7V-55135 or GN7V-61045

63. ACETYLORNTRANSAM-RXN (ACETYLORNTRANSAM_RXN_p)
   L-glutamate + N-acetyl-L-glutamate 5-semialdehyde → 2-oxoglutarate + N-acetyl-L-ornithine  (plastid)
   Genes: GN7V-47035 or GN7V-53419

64. ASPAMINOTRANS-RXN (ASPAMINOTRANS_RXN_p)
   2-oxoglutarate + L-ASPARTATE_p ⇌ L-glutamate + Oxaloacetate  (plastid)
   Genes: GN7V-55492 or GN7V-63780 or GN7V-48344 or GN7V-50509 or GN7V-62172 or GN7V-48800 or GN7V-43846 or GN7V-49869 or GN7V-49377 or GN7V-47897 or GN7V-47759 or GN7V-47635 or GN7V-61625 or GN7V-50050 or GN7V-42854 or GN7V-64674

65. Isoleucine transaminase (BRANCHED_CHAINAMINOTRANSFERILEU_RXN_p)
   2-oxoglutarate + L-Isoleucine ⇌ L-glutamate + (S)-3-methyl-2-oxopentanoate  (plastid)
   Genes: GN7V-55135 or GN7V-61045

66. Valine transaminase (BRANCHED_CHAINAMINOTRANSFERVAL_RXN_p)
   2-oxoglutarate + L-Valine ⇌ 3-methyl-2-oxobutanoate + L-glutamate  (plastid)
   Genes: GN7V-55135 or GN7V-61045

67. GLURS_RXN_p
   H+ + ATP + L-glutamate + tRNAGlu → AMP + diphosphate + L-glutamyl-tRNAGlu  (plastid)
   Genes: GN7V-66667 or GN7V-40866 or GN7V-41380 or GN7V-50443 or GN7V-52622 or GN7V-61448

68. GLUTRNAREDUCT_RXN_p
   NADPH + L-glutamyl-tRNAGlu → NADP + tRNAGlu + glutamate-1-semialdehyde  (plastid)
   Genes: GN7V-40534 or GN7V-45079 or GN7V-55107 or GN7V-58039 or GN7V-59690 or GN7V-60520

69. GSAAMINOTRANS-RXN (GSAAMINOTRANS_RXN_p)
   glutamate-1-semialdehyde → 5-aminolevulinate  (plastid)
   Genes: GN7V-44257 or GN7V-46893 or GN7V-51824

70. PORPHOBILSYNTH-RXN (PORPHOBILSYNTH_RXN_p)
   2 5-aminolevulinate → H+ + 2 H2O + porphobilinogen  (plastid)
   Genes: GN7V-53430 or GN7V-59580

71. OHMETHYLBILANESYN-RXN (OHMETHYLBILANESYN_RXN_p)
   H2O + 4 porphobilinogen → 4 ammonium + hydroxymethylbilane  (plastid)
   Genes: GN7V-49117 or GN7V-51835 or GN7V-60738 or GN7V-61748

72. UROGENIIISYN-RXN (UROGENIIISYN_RXN_p)
   hydroxymethylbilane → H2O + uroporphyrinogen-III  (plastid)
   Genes: GN7V-57424 or GN7V-58710

73. UROGENDECARBOX-RXN (UROGENDECARBOX_RXN_p)
   4 H+ + uroporphyrinogen-III → 4 CARBON-DIOXIDE_p + CoproporphyrinogenIII  (plastid)
   Genes: GN7V-57544 or GN7V-43289 or GN7V-54253 or GN7V-54443

74. QUINOPRIBOTRANS-RXN (QUINOPRIBOTRANS_RXN_p)
   CARBON-DIOXIDE_p + diphosphate + Nicotinate ribonucleotide → 2 H+ + 5-phospho-alpha;-D-ribose 1-diphosphate + quinolinate  (plastid)
   Genes: GN7V-64793 or GN7V-50934 or GN7V-60546

75. ATPPHOSPHORIBOSYLTRANS-RXN (ATPPHOSPHORIBOSYLTRANS_RXN_p)
   H+ + ATP + 5-phospho-alpha;-D-ribose 1-diphosphate → diphosphate + 1-(5-phospho-beta;-D-ribosyl)-ATP  (plastid)
   Genes: GN7V-41204 or GN7V-47971 or GN7V-56717

76. HISTPRATPHYD-RXN (HISTPRATPHYD_RXN_p)
   H2O + 1-(5-phospho-beta;-D-ribosyl)-ATP → 2 H+ + diphosphate + 1-(5-phospho-beta;-D-ribosyl)-AMP  (plastid)
   Genes: GN7V-66652 or GN7V-54618

77. HISTCYCLOHYD-RXN (HISTCYCLOHYD_RXN_p)
   H2O + 1-(5-phospho-beta;-D-ribosyl)-AMP → 1-(5-phospho-beta;-D-ribosyl)-5-[(5-phosphoribosylamino)methylideneamino]imidazole-4-carboxamide  (plastid)
   Genes: GN7V-66652 or GN7V-54618

78. PRIBFAICARPISOM-RXN (PRIBFAICARPISOM_RXN_p)
   1-(5-phospho-beta;-D-ribosyl)-5-[(5-phosphoribosylamino)methylideneamino]imidazole-4-carboxamide ⇌ phosphoribulosylformimino-AICAR-P  (plastid)
   Genes: GN7V-46554 or GN7V-53813 or GN7V-63338

79. GLUTAMIDOTRANS-RXN (GLUTAMIDOTRANS_RXN_p)
   L-glutamine + phosphoribulosylformimino-AICAR-P → H+ + L-glutamate + 5-amino-1-(5-phospho-D-ribosyl)imidazole-4-carboxamide + D-erythro-imidazole-glycerol-phosphate  (plastid)
   Genes: GN7V-66383 or GN7V-51782 or GN7V-53206 or GN7V-55705 or GN7V-56518 or GN7V-58892

80. IMIDPHOSDEHYD-RXN (IMIDPHOSDEHYD_RXN_p)
   D-erythro-imidazole-glycerol-phosphate → H2O + imidazole acetol-phosphate  (plastid)
   Genes: GN7V-43656 or GN7V-46424 or GN7V-59941

81. HISTAMINOTRANS-RXN (HISTAMINOTRANS_RXN_p)
   L-glutamate + imidazole acetol-phosphate → 2-oxoglutarate + L-histidinol-phosphate  (plastid)
   Genes: GN7V-50429

82. GLUTAMATE-SYNTHASE-FERREDOXIN-RXN (GLUTAMATE_SYNTHASE_FERREDOXIN_RXN_p)
   2 a reduced ferredoxin + 2 H+ + 2-oxoglutarate + L-glutamine → 2 an oxidized ferredoxin + 2 L-glutamate  (plastid)
   Genes: GN7V-61857 or GN7V-43205

83. GLUTAMATE-N-ACETYLTRANSFERASE-RXN (GLUTAMATE_N_ACETYLTRANSFERASE_RXN_p)
   N-acetyl-L-ornithine + L-glutamate → N-acetyl-L-glutamate + L-ornithine  (plastid)
   Genes: GN7V-61709 or GN7V-55969 or GN7V-66797

84. ACETYLGLUTKIN-RXN (ACETYLGLUTKIN_RXN_p)
   ATP + N-acetyl-L-glutamate → ADP + N-acetylglutamyl-phosphate  (plastid)
   Genes: GN7V-44718 or GN7V-50905

85. N-ACETYLGLUTPREDUCT-RXN (N_ACETYLGLUTPREDUCT_RXN_p)
   NADPH + H+ + N-acetylglutamyl-phosphate → NADP + phosphate + N-acetyl-L-glutamate 5-semialdehyde  (plastid)
   Genes: GN7V-64592 or GN7V-65611 or GN7V-51427 or GN7V-51493

86. ORNCARBAMTRANSFER-RXN (ORNCARBAMTRANSFER_RXN_p)
   L-ornithine + carbamoyl-phosphate ⇌ H+ + phosphate + L-citrulline  (plastid)
   Genes: GN7V-42679 or GN7V-41225 or GN7V-66191

87. GLUTAMINESYN-RXN (GLUTAMINESYN_RXN_p)
   ATP + L-glutamate + ammonium → H+ + phosphate + ADP + L-glutamine  (plastid)
   Genes: GN7V-47920 or GN7V-50185 or GN7V-50283 or GN7V-53236 or GN7V-55666 or GN7V-56667 or GN7V-56833 or GN7V-56947 or GN7V-57534 or GN7V-60144 or GN7V-61211 or GN7V-61885 or GN7V-63540 or GN7V-63589

88. ANTHRANSYN-RXN (ANTHRANSYN_RXN_p)
   L-glutamine + chorismate → H+ + Pyruvate + L-glutamate + anthranilate  (plastid)
   Genes: GN7V-45120 or GN7V-56903 or GN7V-56264 or GN7V-48501 or GN7V-54463 or GN7V-60775 or GN7V-64325

89. PRTRANS-RXN (PRTRANS_RXN_p)
   diphosphate + N-(5-phosphoribosyl)-anthranilate ⇌ anthranilate + 5-phospho-alpha;-D-ribose 1-diphosphate  (plastid)
   Genes: GN7V-65809 or GN7V-50541

90. OROPRIBTRANS-RXN (OROPRIBTRANS_RXN_p)
   diphosphate + orotidine 5'-phosphate ⇌ 5-phospho-alpha;-D-ribose 1-diphosphate + Orotate  (plastid)
   Genes: GN7V-65730 or GN7V-47880 or GN7V-50831 or GN7V-51377 or GN7V-57705 or GN7V-59686

91. PRPPAMIDOTRANS-RXN (PRPPAMIDOTRANS_RXN_p)
   diphosphate + L-glutamate + 5-phospho-beta;-D-ribosylamine ⇌ H2O + L-glutamine + 5-phospho-alpha;-D-ribose 1-diphosphate  (plastid)
   Genes: GN7V-43293 or GN7V-44216 or GN7V-44908 or GN7V-46779 or GN7V-62280

92. CARBPSYN-RXN (CARBPSYN_RXN_p)
   H2O + 2 ATP + hydrogen carbonate + L-glutamine → 2 H+ + phosphate + 2 ADP + L-glutamate + carbamoyl-phosphate  (plastid)
   Genes: GN7V-62829 or GN7V-62090 or GN7V-64537 or GN7V-65751 or GN7V-65991 or GN7V-43803 or GN7V-46118 or GN7V-48118 or GN7V-49924

93. ASPCARBTRANS-RXN (ASPCARBTRANS_RXN_p)
   L-ASPARTATE_p + carbamoyl-phosphate → H+ + phosphate + N-carbamoyl-L-aspartate  (plastid)
   Genes: GN7V-41152 or GN7V-41719 or GN7V-48279 or GN7V-49752 or GN7V-57256

94. DIHYDROOROT-RXN (DIHYDROOROT_RXN_p)
   H+ + N-carbamoyl-L-aspartate → H2O + DI-H-OROTATE_p  (plastid)
   Genes: GN7V-40596 or GN7V-55078 or GN7V-59501

95. CARBAMATE-KINASE-RXN (CARBAMATE_KINASE_RXN_p)
   2 H+ + ADP + carbamoyl-phosphate → CARBON-DIOXIDE_p + ATP + ammonium  (plastid)

96. RIBULOSE-BISPHOSPHATE-CARBOXYLASE-RXN (RIBULOSE_BISPHOSPHATE_CARBOXYLASE_RXN_p)
   CARBON-DIOXIDE_p + H2O + D-ribulose-1,5-bisphosphate → 2 H+ + 2 3-phospho-D-glycerate  (plastid)
   Genes: GN7V-41340 or GN7V-44498 or GN7V-45417 or GN7V-46152 or GN7V-46208 or GN7V-46977 or GN7V-49145 or GN7V-49914 or GN7V-52285 or GN7V-55537 or GN7V-56344 or GN7V-63349

97. 3PGAREARR-RXN (3PGAREARR_RXN_p)
   2-phospho-D-glycerate ⇌ 3-phospho-D-glycerate  (plastid)
   Genes: GN7V-41742 or GN7V-62483 or GN7V-45448

98. PGLYCDEHYDROG-RXN (PGLYCDEHYDROG_RXN_p)
   NAD+ + 3-phospho-D-glycerate ⇌ H+ + NADH + 3-phospho-hydroxypyruvate  (plastid)
   Genes: GN7V-44543 or GN7V-48681 or GN7V-56612 or GN7V-60466 or GN7V-63161

99. PSERTRANSAM-RXN (PSERTRANSAM_RXN_p)
   L-glutamate + 3-phospho-hydroxypyruvate → 2-oxoglutarate + 3-phospho-L-serine  (plastid)
   Genes: GN7V-66217 or GN7V-40719 or GN7V-59955 or GN7V-62985

100. GLUTAMATE-SYNTHASE-NADH-RXN (GLUTAMATE_SYNTHASE_NADH_RXN_p)
   H+ + NADH + 2-oxoglutarate + L-glutamine → NAD+ + 2 L-glutamate  (plastid)
   Genes: GN7V-65341 or GN7V-66680 or GN7V-42819 or GN7V-44822 or GN7V-47186 or GN7V-47993

101. GLUTCYSLIG-RXN (GLUTCYSLIG_RXN_p)
   ATP + L-glutamate + L-Cysteine → H+ + phosphate + ADP + L-GAMMA-GLUTAMYLCYSTEINE_p  (plastid)
   Genes: GN7V-42793 or GN7V-51445 or GN7V-54360 or GN7V-59722

102. GLUTKIN-RXN (GLUTKIN_RXN_p)
   ATP + L-glutamate → ADP + gamma;-L-glutamyl 5-phosphate  (plastid)
   Genes: GN7V-66983 or GN7V-42322 or GN7V-45454 or GN7V-46647 or GN7V-50181 or GN7V-52296 or GN7V-52369 or GN7V-60922

103. GLUTSEMIALDEHYDROG-RXN (GLUTSEMIALDEHYDROG_RXN_p)
   NADPH + H+ + gamma;-L-glutamyl 5-phosphate → NADP + phosphate + L-glutamate-5-semialdehyde  (plastid)
   Genes: GN7V-66983 or GN7V-42322 or GN7V-45454 or GN7V-46647 or GN7V-50181 or GN7V-52296 or GN7V-52369 or GN7V-60922

104. SPONTPRO-RXN (SPONTPRO_RXN_p)
   H+ + H2O + (S)-1-pyrroline-5-carboxylate ⇌ L-glutamate-5-semialdehyde  (plastid)

105. N-ACETYLTRANSFER-RXN (N_ACETYLTRANSFER_RXN_p)
   acetyl-CoA + L-glutamate → H+ + CoA + N-acetyl-L-glutamate  (plastid)
   Genes: GN7V-51446 or GN7V-61709 or GN7V-55757 or GN7V-60143 or GN7V-53967 or GN7V-41618 or GN7V-55969 or GN7V-66797

106. PREPHENATE-TRANSAMINE-RXN (PREPHENATE_TRANSAMINE_RXN_p)
   2-oxoglutarate + L-arogenate ⇌ L-glutamate + prephenate  (plastid)
   Genes: GN7V-55492 or GN7V-63780 or GN7V-48344 or GN7V-50509 or GN7V-62172 or GN7V-48800

107. PROLINE-MULTI (PROLINE_MULTI_p)
   NADPH + H+ + ATP + L-glutamate → NADP + phosphate + ADP + L-glutamate-5-semialdehyde  (plastid)

108. RXN-7737 (RXN_7737_p)
   2-oxoglutarate + L,L-diaminopimelate ⇌ H+ + H2O + L-glutamate + (S)-2,3,4,5-tetrahydrodipicolinate  (plastid)
   Genes: GN7V-42272 or GN7V-43216 or GN7V-50689 or GN7V-55420 or GN7V-58852 or GN7V-63965

109. 2,3,4,5-tetrahydrodipicolinate:NAD(P)+ oxidoreductase (DIHYDROPICRED_RXN_NAD_p)
   NAD+ + (S)-2,3,4,5-tetrahydrodipicolinate → H+ + NADH + 2-3-DIHYDRODIPICOLINATE_p  (plastid)
   Genes: GN7V-41862 or GN7V-56626

110. DIHYDROPICRED_RXN_(NADP)_p
   NADPH + H+ + 2-3-DIHYDRODIPICOLINATE_p → NADP + (S)-2,3,4,5-tetrahydrodipicolinate  (plastid)
   Genes: GN7V-41862 or GN7V-56626

111. Tyrosine transaminase (TYRAMINOTRANS_RXN_p)
   2-oxoglutarate + L-Tyrosine ⇌ L-glutamate + 4-hydroxyphenylpyruvate  (plastid)
   Genes: GN7V-42854 or GN7V-64082 or GN7V-42853 or GN7V-50050

112. CHORISMATEMUT-RXN (CHORISMATEMUT_RXN_p)
   chorismate ⇌ prephenate  (plastid)
   Genes: GN7V-45275 or GN7V-45615 or GN7V-46501 or GN7V-48809 or GN7V-52517 or GN7V-54594 or GN7V-55406 or GN7V-58256 or GN7V-63093 or GN7V-64424

113. RXN0-5114 (RXN0_5114_p)
   H2O + 3-phospho-L-serine → phosphate + L-Serine  (plastid)
   Genes: GN7V-61152 or GN7V-64505

114. CYSTATHIONINE-BETA-SYNTHASE-RXN (CYSTATHIONINE_BETA_SYNTHASE_RXN_p)
   HOMO-CYS_p + L-Serine → H2O + L-cystathionine  (plastid)
   Genes: GN7V-54291

115. CYSTATHIONINE-BETA-LYASE-RXN (CYSTATHIONINE_BETA_LYASE_RXN_p)
   H2O + L-cystathionine → Pyruvate + ammonium + HOMO-CYS_p  (plastid)
   Genes: GN7V-49351 or GN7V-43158 or GN7V-41494

116. HOMOCYSMETB12_RXN_p
   5-METHYL-THF_p + HOMO-CYS_p → Tetrahydrofolate + L-Methionine  (plastid)

117. ACETOLACTSYN-RXN (ACETOLACTSYN_RXN_p)
   H+ + 2 Pyruvate → CARBON-DIOXIDE_p + (S)-2-acetolactate  (plastid)
   Genes: GN7V-57156 or GN7V-55556 or GN7V-42859 or GN7V-57108 or GN7V-54781 or GN7V-48566 or GN7V-48544

118. ketol-acid reductoisomerase (ACETOLACTREDUCTOISOM_RXN_p)
   NADPH + H+ + (S)-2-acetolactate → NADP + (R)-2,3-dihydroxy-3-methylbutanoate  (plastid)
   Genes: GN7V-57181 or GN7V-50702 or GN7V-43829 or GN7V-61805 or GN7V-61743

119. DIHYDROXYISOVALDEHYDRAT-RXN (DIHYDROXYISOVALDEHYDRAT_RXN_p)
   (R)-2,3-dihydroxy-3-methylbutanoate → 3-methyl-2-oxobutanoate + H2O  (plastid)
   Genes: GN7V-56374

120. RXN0-5224 (RXN0_5224_p)
   H+ + hydrogen carbonate ⇌ CARBON-DIOXIDE_p + H2O  (plastid)

121. 2-aceto-2-hydroxy-butyrate synthase (ACETOOHBUTSYN_RXN_p)
   H+ + 2-oxobutanoate + Pyruvate → CARBON-DIOXIDE_p + (S)-2-aceto-2-hydroxybutanoate  (plastid)

122. ACETOOHBUTREDUCTOISOM-RXN (ACETOOHBUTREDUCTOISOM_RXN_p)
   NADPH + H+ + (S)-2-aceto-2-hydroxybutanoate → NADP + (R)-2,3-dihydroxy-3-methylpentanoate  (plastid)

123. 2,3-Dihydroxy-3-methylvalerate dehydratase (DIHYDROXYMETVALDEHYDRAT_RXN_p)
   (R)-2,3-dihydroxy-3-methylpentanoate → H2O + (S)-3-methyl-2-oxopentanoate  (plastid)

124. 4-hydroxy-tetrahydrodipicolinate synthase (DIHYDRODIPICSYN_RXN_p)
   Pyruvate + L-aspartate-semialdehyde → H+ + 2 H2O + 2-3-DIHYDRODIPICOLINATE_p  (plastid)
   Genes: GN7V-58264 or GN7V-47804 or GN7V-46484 or GM-DAPA

125. DXS-RXN (DXS_RXN_p)
   H+ + D-glyceraldehyde 3-phosphate + Pyruvate → CARBON-DIOXIDE_p + 1-deoxy-D-xylulose 5-phosphate  (plastid)
   Genes: GN7V-41974 or GN7V-44070 or GN7V-48057 or GN7V-48821 or GN7V-49960 or GN7V-52983 or GN7V-53395 or GN7V-55079 or GN7V-55866 or GN7V-57751 or GN7V-60312 or GN7V-62289 or GN7V-63125

126. DXPREDISOM-RXN (DXPREDISOM_RXN_p)
   NADPH + H+ + 1-deoxy-D-xylulose 5-phosphate → NADP + 2-C-methyl-D-erythritol 4-phosphate  (plastid)
   Genes: GN7V-44070 or GN7V-52983 or GN7V-42877 or GN7V-56658 or GN7V-62735

127. 2.7.7.60-RXN (2_7_7_60_RXN_p)
   H+ + 2-C-methyl-D-erythritol 4-phosphate + CTP → 4-(cytidine 5'-diphospho)-2-C-methyl-D-erythritol + diphosphate  (plastid)
   Genes: GN7V-54067

128. 2.7.1.148-RXN (2_7_1_148_RXN_p)
   4-(cytidine 5'-diphospho)-2-C-methyl-D-erythritol + ATP → H+ + ADP + 2-phospho-4-(cytidine 5'-diphospho)-2-C-methyl-D-erythritol  (plastid)
   Genes: GN7V-40941 or GN7V-52484 or GN7V-60062

129. RXN0-302 (RXN0_302_p)
   2-phospho-4-(cytidine 5'-diphospho)-2-C-methyl-D-erythritol → CMP + 2-C-methyl-D-erythritol-2,4-cyclodiphosphate  (plastid)
   Genes: GN7V-56529 or GN7V-57847

130. RXN0-882 (RXN0_882_p)
   2 a reduced ferredoxin + H+ + 2-C-methyl-D-erythritol-2,4-cyclodiphosphate → 2 an oxidized ferredoxin + H2O + 1-hydroxy-2-methyl-2-(E)-butenyl 4-diphosphate  (plastid)
   Genes: GN7V-46685 or GN7V-56149

131. ISPH2-RXN (ISPH2_RXN_NADP_p)
   NADPH + H+ + 1-hydroxy-2-methyl-2-(E)-butenyl 4-diphosphate → NADP + H2O + DELTA3-ISOPENTENYL-PP_p  (plastid)
   Genes: GN7V-51486 or GN7V-58447

132. FARNESYLTRANSTRANSFERASE-RXN (FARNESYLTRANSTRANSFERASE_RXN_p)
   DELTA3-ISOPENTENYL-PP_p + (2E,6E)-farnesyl diphosphate → diphosphate + geranylgeranyl diphosphate  (plastid)
   Genes: GN7V-62203 or GN7V-54341 or GN7V-49965 or GN7V-51775 or GN7V-53459 or GN7V-63605 or GN7V-50523 or GN7V-62846 or GN7V-61139 or GN7V-47377

133. RXN-7658 (RXN_7658_p)
   NADPH + H+ + geranylgeranyl diphosphate → NADP + dihydrogeranylgeranyl-PP  (plastid)

134. RXN-7659 (RXN_7659_p)
   NADPH + H+ + dihydrogeranylgeranyl-PP → NADP + tetrahydrogeranylgeranyl-PP  (plastid)

135. RXN-7660 (RXN_7660_p)
   NADPH + H+ + tetrahydrogeranylgeranyl-PP → NADP + phytyl diphosphate  (plastid)

136. RXN-7674 (RXN_7674_p)
   H+ + phytyl diphosphate + chlorophyllide b → diphosphate + CHLOROPHYLL-B_p  (plastid)

137. RXN-7678 (RXN_7678_NADP_p)
   NADPH + CHLOROPHYLL-B_p → NADP + 71-hydroxychlorophyll a  (plastid)
   Genes: GN7V-45673 or GN7V-60497 or GN7V-62505

138. RXN-7679 (RXN_7679_p)
   2 a reduced ferredoxin + 2 H+ + 71-hydroxychlorophyll a → 2 an oxidized ferredoxin + H2O + CHLOROPHYLL-A_p  (plastid)
   Genes: GN7V-66328 or GN7V-66789

139. RXN1F-66 (RXN1F_66_p)
   H+ + phytyl diphosphate + chlorophyllide a ⇌ diphosphate + CHLOROPHYLL-A_p  (plastid)
   Genes: GN7V-57877 or GN7V-45463 or GN7V-44557 or GN7V-48103

140. 1.18.1.2-RXN (1_18_1_2_RXN_p)
   2 a reduced ferredoxin + H+ + NADP ⇌ NADPH + 2 an oxidized ferredoxin  (plastid)
   Genes: GN7V-54359 or GN7V-40932 or GN7V-58700 or GN7V-42256 or GN7V-51716 or GN7V-52078

141. RXN490_3650_p
   an oxidized ferredoxin + a reduced plastocyanin + Photon → a reduced ferredoxin + an oxidized plastocyanin  (plastid)
   Genes: GN7V-64816 or GN7V-64885 or GN7V-64889 or GN7V-65223 or GN7V-65304 or GN7V-65416 or GN7V-65470 or GN7V-65473 or GN7V-65532 or GN7V-66552 or GN7V-66596 or GN7V-66956 or GN7V-67220 or GN7V-42304 or GN7V-44692 or GN7V-49984 or GN7V-52725 or GN7V-53595 or GN7V-55072 or GN7V-55275 or GN7V-60878 or GN7V-62209

142. PLASTOQUINOL__PLASTOCYANIN_REDUCTASE_RXN_p
   2 H+ + PLASTOQUINOL-1_p + 2 an oxidized plastocyanin → a plastoquinone + 4 Pumped-PROTON_p + 2 a reduced plastocyanin  (plastid)
   Genes: GN7V-65891 or GN7V-42326 or GN7V-42645

143. Ferredoxin Plastoquinone Reductase (Ferredoxin_Plastoquinone_Reductase_p)
   2 a reduced ferredoxin + 2 H+ + a plastoquinone → 2 an oxidized ferredoxin + PLASTOQUINOL-1_p  (plastid)

144. Mehler_Reaction_p
   2 PLASTOQUINOL-1_p + oxygen → 2 H2O + 2 a plastoquinone  (plastid)

145. NADPH_Dehydrogenase_p
   2 a reduced ferredoxin + 6 H+ + a plastoquinone → 2 an oxidized ferredoxin + PLASTOQUINOL-1_p + 4 Pumped-PROTON_p  (plastid)

146. Plastoquinol_Oxidase_p
   2 PLASTOQUINOL-1_p + oxygen → 2 H2O + 2 a plastoquinone  (plastid)

147. PSII-RXN (PSII_RXN_p)
   2 H2O + 2 a plastoquinone + 4 Photon → 2 PLASTOQUINOL-1_p + oxygen  (plastid)
   Genes: GN7V-64530 or GN7V-64663 or GN7V-64763 or GN7V-64770 or GN7V-64821 or GN7V-65222 or GN7V-65321 or GN7V-65447 or GN7V-65474 or GN7V-65535 or GN7V-65577 or GN7V-65621 or GN7V-65650 or GN7V-65834 or GN7V-67030 or GN7V-67033 or GN7V-67120 or GN7V-67225 or GN7V-67272 or GN7V-41723 or GN7V-44541 or GN7V-46422 or GN7V-50754 or GN7V-51367 or GN7V-54818 or GN7V-63928

148. Plastidial ATP Synthase (Plastidial_ATP_Synthase_p)
   3 phosphate + 3 ADP + 14 Pumped-PROTON_p → 11 H+ + 3 H2O + 3 ATP  (plastid)

149. FERREDOXIN--NITRITE-REDUCTASE-RXN (FERREDOXIN__NITRITE_REDUCTASE_RXN_p)
   6 a reduced ferredoxin + 8 H+ + Nitrite → 6 an oxidized ferredoxin + 2 H2O + ammonium  (plastid)
   Genes: GN7V-51996 or GN7V-53961

150. Linolenoyl_ACP_desaturase_p
   2 a reduced ferredoxin + 2 H+ + oxygen + Linoleoyl-ACPs_p → 2 an oxidized ferredoxin + 2 H2O + Linolenoyl-ACPs_p  (plastid)

151. Alpha-Linolenoyl-ACP-hydrolase (Alpha_Linolenoyl_ACP_hydrolase_p)
   H2O + Linolenoyl-ACPs_p → H+ + a holo-[acyl-carrier protein] + Alpha-linolenate  (plastid)

152. MALONYL-COA-ACP-TRANSACYL-RXN (MALONYL_COA_ACP_TRANSACYL_RXN_p)
   a holo-[acyl-carrier protein] + malonyl-CoA → CoA + a malonyl-[acp]  (plastid)
   Genes: GN7V-66194 or GN7V-52895 or GN7V-62419

153. 2.3.1.180-RXN (2_3_1_180_RXN_p)
   H+ + acetyl-CoA + a malonyl-[acp] → CARBON-DIOXIDE_p + CoA + an acetoacetyl-[acp]  (plastid)
   Genes: GN7V-50614 or GN7V-56900 or GN7V-42109

154. acetoacetyl-[acyl-carrier protein] reductase (RXN_9514_p)
   NADPH + H+ + an acetoacetyl-[acp] → NADP + a (R)-3-hydroxybutanoyl-[acp]  (plastid)

155. (3R)-3-hydroxybutanoyl-[acyl-carrier-protein] hydratase (4_2_1_58_RXN_p)
   a (R)-3-hydroxybutanoyl-[acp] → H2O + a crotonyl-[acp]  (plastid)
   Genes: GN7V-50499 or GN7V-53944 or GN7V-64691 or GN7V-66817 or GN7V-67236

156. crotonyl-[acp] reductase (RXN_9657_p)
   H+ + NADH + a crotonyl-[acp] → NAD+ + a butyryl-[acp]  (plastid)
   Genes: GN7V-46389 or GN7V-45053 or GN7V-40755 or GN7V-51787

157. 3-oxo-hexanoyl-[acyl-carrier protein] synthase (RXN_9516_p)
   H+ + a malonyl-[acp] + a butyryl-[acp] → CARBON-DIOXIDE_p + a holo-[acyl-carrier protein] + a 3-oxo-hexanoyl-[acp]  (plastid)
   Genes: GN7V-56671 or GN7V-63542 or GN7V-67204

158. 3-hydroxyhexanoyl-[acyl-carrier protein] reductase (RXN_9518_p)
   NADPH + H+ + a 3-oxo-hexanoyl-[acp] → NADP + an (R)-3-hydroxyhexanoyl-[acp]  (plastid)

159. 3-hydroxyhexanoyl-[acyl-carrier protein] dehydratase (RXN_9520_p)
   an (R)-3-hydroxyhexanoyl-[acp] → H2O + a trans hex-2-enoyl-[acp]  (plastid)

160. trans hex-2-enoyl-[acp]-reductase (RXN_9658_p)
   H+ + NADH + a trans hex-2-enoyl-[acp] → NAD+ + a hexanoyl-[acyl-carrier-protein]  (plastid)
   Genes: GN7V-46389 or GN7V-45053 or GN7V-40755 or GN7V-51787

161. 3-oxo-octanoyl-[acyl-carrier protein] synthase (RXN_9523_p)
   H+ + a malonyl-[acp] + a hexanoyl-[acyl-carrier-protein] → CARBON-DIOXIDE_p + a holo-[acyl-carrier protein] + a 3-oxo-octanoyl-[acp]  (plastid)
   Genes: GN7V-56671 or GN7V-63542 or GN7V-67204

162. 3-oxo-octanoyl-[acyl-carrier protein] reductase (RXN_9524_p)
   NADPH + H+ + a 3-oxo-octanoyl-[acp] → NADP + a (R)-3-hydroxyoctanoyl-[acp]  (plastid)

163. 3-hydroxyoctanoyl-[acyl-carrier-protein] dehydratase (4_2_1_59_RXN_p)
   a (R)-3-hydroxyoctanoyl-[acp] → H2O + a trans oct-2-enoyl-[acp]  (plastid)

164. trans oct-2-enoyl-[acp] reductase (RXN_9659_p)
   H+ + NADH + a trans oct-2-enoyl-[acp] → NAD+ + an octanoyl-[acp]  (plastid)
   Genes: GN7V-46389 or GN7V-45053 or GN7V-40755 or GN7V-51787

165. 3-oxo-decanoyl-[acyl-carrier protein] synthase (RXN_9527_p)
   H+ + a malonyl-[acp] + an octanoyl-[acp] → CARBON-DIOXIDE_p + a holo-[acyl-carrier protein] + a 3-oxo-decanoyl-[acp]  (plastid)
   Genes: GN7V-56671 or GN7V-63542 or GN7V-67204

166. 3-oxo-decanoyl-[acyl-carrier protein] reductase (RXN_9528_p)
   NADPH + H+ + a 3-oxo-decanoyl-[acp] → NADP + an (R)-3-hydroxydecanoyl-[acp]  (plastid)

167. 3-hydroxydecanoyl-[acyl-carrier-protein] dehydratase (RXN_9655_p)
   an (R)-3-hydroxydecanoyl-[acp] → H2O + a trans-delta;2-decenoyl-[acp]  (plastid)

168. trans-delta;2-decenoyl-[acp]-reductase (RXN_9660_p)
   H+ + NADH + a trans-delta;2-decenoyl-[acp] → NAD+ + a decanoyl-[acp]  (plastid)
   Genes: GN7V-46389 or GN7V-45053 or GN7V-40755 or GN7V-51787

169. 3-oxo-dodecanoyl-[acyl-carrier protein] synthase (RXN_9531_p)
   H+ + a malonyl-[acp] + a decanoyl-[acp] → CARBON-DIOXIDE_p + a holo-[acyl-carrier protein] + a 3-oxo-dodecanoyl-[acp]  (plastid)
   Genes: GN7V-56671 or GN7V-63542 or GN7V-67204

170. 3-oxo-dodecanoyl-[acyl-carrier protein] reductase (RXN_9532_p)
   NADPH + H+ + a 3-oxo-dodecanoyl-[acp] → NADP + a (R)-3-hydroxydodecanoyl-[acp]  (plastid)

171. 3-hydroxydodecanoyl-[acyl-carrier protein] dehydratase (RXN_9533_p)
   a (R)-3-hydroxydodecanoyl-[acp] → H2O + a trans dodec-2-enoyl-[acp]  (plastid)

172. trans dodec-2-enoyl-[acp] reductase (RXN_9661_p)
   H+ + NADH + a trans dodec-2-enoyl-[acp] → NAD+ + a dodecanoyl-[acp]  (plastid)
   Genes: GN7V-46389 or GN7V-45053 or GN7V-40755 or GN7V-51787

173. 3_1_2_21_RXN_p
   H2O + a dodecanoyl-[acp] → H+ + a holo-[acyl-carrier protein] + ddca  (plastid)

174. beta;-ketoacyl-acyl-carrier-protein synthase I (RXN_9535_p)
   H+ + a malonyl-[acp] + a dodecanoyl-[acp] → CARBON-DIOXIDE_p + a holo-[acyl-carrier protein] + a 3-oxo-myristoyl-[acp]  (plastid)
   Genes: GN7V-56671 or GN7V-63542 or GN7V-67204

175. 3-oxo-meristoyl-[acyl-carrier protein] reductase (RXN_9536_p)
   NADPH + H+ + a 3-oxo-myristoyl-[acp] → NADP + an (3R)-3-hydroxymyristoyl-[acp]  (plastid)

176. 3-hydroxymyristoyl-[acyl-carrier protein] dehydratase (RXN_9537_p)
   an (3R)-3-hydroxymyristoyl-[acp] → H2O + a trans tetradec-2-enoyl-[acp]  (plastid)

177. trans tetradec-2-enoyl-[acp] reductase (RXN_9662_p)
   H+ + NADH + a trans tetradec-2-enoyl-[acp] → NAD+ + a myristoyl-[acp]  (plastid)
   Genes: GN7V-46389 or GN7V-45053 or GN7V-40755 or GN7V-51787